AGORA2 Streptococcus mutans TCI 278: Purine synthesis
Organism: Streptococcus mutans TCI 278
11 reactions and 19 genes.

- N6-(1,2-Dicarboxyethyl)-AMP <=> AMP + Fumarate in the cytosol. adenylsuccinate lyase (EC 4.3.2.2), encoded by (WP_019320612.1 or KC5_RS0100260) or (KC5_RS0100260 or WP_019320612.1).
- (S)-2-[5-Amino-1-(5-phospho-D-ribosyl)imidazole-4-carboxamido]succinate <=> 5-Amino-1-(5-Phospho-D-ribosyl)imidazole-4-carboxamide + Fumarate in the cytosol. adenylosuccinate lyase (EC 4.3.2.2), encoded by (KC5_RS0100260 or WP_019320612.1) or (WP_019320612.1 or KC5_RS0100260).
- 10-Formyltetrahydrofolate + 5-Amino-1-(5-Phospho-D-ribosyl)imidazole-4-carboxamide <=> 5-Formamido-1-(5-phospho-D-ribosyl)imidazole-4-carboxamide + 5,6,7,8-Tetrahydrofolate in the cytosol. Phosphoribosylaminoimidazolecarboxamide Formyltransferase (EC 2.1.2.3), encoded by (KC5_RS0100210 or WP_025984638.1) and KC5_RS0100210.
- H2O + IMP <=> 5-Formamido-1-(5-phospho-D-ribosyl)imidazole-4-carboxamide in the cytosol. IMP Cyclohydrolase (EC 2.1.2.3, 3.5.4.10), encoded by KC5_RS0100210 and (WP_025984638.1 or KC5_RS0100210).
- L-glutamine + H2O + 5-Phospho-alpha-D-ribose 1-diphosphate => L-glutamate + Diphosphate + 5-Phospho-beta-D-ribosylamine in the cytosol. Glutamine Phosphoribosyldiphosphate Amidotransferase (EC 2.4.2.14), encoded by (purF [WP_002263130.1] or KC5_RS0100185) or (KC5_RS0102320 or trpD [WP_002262053.1]).
- ATP + Glycine + 5-Phospho-beta-D-ribosylamine => ADP + N1-(5-Phospho-D-ribosyl)glycinamide + H+ + phosphate in the cytosol. phosphoribosylglycinamide synthetase (EC 6.3.4.13), encoded by WP_002289613.1 or KC5_RS0100235.
- 10-Formyltetrahydrofolate + N1-(5-Phospho-D-ribosyl)glycinamide => N2-Formyl-N1-(5-phospho-D-ribosyl)glycinamide + H+ + 5,6,7,8-Tetrahydrofolate in the cytosol. phosphoribosylglycinamide formyltransferase, irreversible (EC 2.1.2.2), encoded by (KC5_RS0100195 or WP_002267558.1) or (WP_002267558.1 or KC5_RS0100195).
- ATP + N2-Formyl-N1-(5-phospho-D-ribosyl)glycinamide + L-glutamine + H2O => ADP + 2-(Formamido)-N1-(5-phospho-D-ribosyl)acetamidine + L-glutamate + H+ + phosphate in the cytosol. Phosphoribosylformylglycinamidine Synthase (EC 6.3.5.3), encoded by unknown gene and KC5_RS0100175 and KC5_RS0100175.
- ATP + 2-(Formamido)-N1-(5-phospho-D-ribosyl)acetamidine => ADP + 5-amino-1-(5-phospho-D-ribosyl)imidazole + 2 H+ + phosphate in the cytosol. phosphoribosylaminoimidazole synthase (EC 6.3.3.1), encoded by (KC5_RS1000000109790 or WP_019320610.1 or KC5_RS1000000109795) or (KC5_RS1000000109795 or KC5_RS1000000109790 or WP_019320610.1).
- 5-amino-1-(5-phospho-D-ribosyl)imidazole + ATP + Bicarbonate => 5-amino-1-(5-phospho-D-ribosyl)imidazole-4-carboxylate + ADP + H+ + phosphate in the cytosol. Phosphoribosylaminoimidazole carboxylase (EC 4.1.1.21), encoded by KC5_RS0100250 and KC5_RS0100245.
- 5-amino-1-(5-phospho-D-ribosyl)imidazole-4-carboxylate + L-aspartate + ATP => (S)-2-[5-Amino-1-(5-phospho-D-ribosyl)imidazole-4-carboxamido]succinate + ADP + H+ + phosphate in the cytosol. phosphoribosylaminoimidazolesuccinocarboxamide synthase (EC 6.3.2.6), encoded by KC5_RS0100170 or (KC5_RS1000000109795 or WP_019320610.1 or KC5_RS1000000109790).

Genes: WP_019320612.1, KC5_RS0100260, KC5_RS0100210, WP_025984638.1, KC5_RS0100250, KC5_RS0100245, KC5_RS0100195, WP_002267558.1, purF, KC5_RS0100185, KC5_RS0102320, trpD, WP_002289613.1, KC5_RS0100235, KC5_RS1000000109790, WP_019320610.1, KC5_RS1000000109795, KC5_RS0100170, KC5_RS0100175